One subsystem of S11_minglc_871_04-11-2021 (andreas-wagner-uzh/community-assembly-2022), a genome-scale metabolic model of an organism or community that the file does not name: 6 reactions.
The model file names no subsystems; reactions are grouped by the subsystem or pathway that their identifiers have in BiGG, VMH, KEGG or MetaCyc, so a group may be only a fragment of its pathway.

1. beta-D-Glucose-6-phosphate:NADP+ 1-oxoreductase
   NADP + beta-D-Glucose 6-phosphate => NADPH + H+ + 6pgl  (cytosol)

2. D-Gluconate:(acceptor) 2-oxidoreductase
   FAD + glcn => fadh2 + 2dhguln  (cytosol)

3. Sedoheptulose-7-phosphate:D-glyceraldehyde-3-phosphate
   Glyceraldehyde3-phosphate + s7p <=> D-fructose-6-phosphate + D-Erythrose4-phosphate  (cytosol)

4. Sedoheptulose-7-phosphate:D-glyceraldehyde-3-phosphate
   Glyceraldehyde3-phosphate + s7p <=> D-Erythrose4-phosphate + 6-O-phosphonato-beta-D-fructofuranose  (cytosol)

5. D-Xylulose 5-phosphate D-glyceraldehyde-3-phosphate-lyase
   Phosphate + D-Xylulose5-phosphate => H2O + Glyceraldehyde3-phosphate + actp  (cytosol)

6. Sedoheptulose-7-phosphate:D-glyceraldehyde-3-phosphate
   Glyceraldehyde3-phosphate + s7p => ribose-5-phosphate + D-Xylulose5-phosphate  (cytosol)

Subsystem: Pentose phosphate pathway